NT5045 (franciscozorrilla/melanie_screen_GEMs): Reactions with no subsystem
Organism: an organism or community that the file does not name
12 reactions and 10 genes.

reaction | equation | compartment | EC | gene rule | PMID
Alcohol dehydrogenase (butanol) NADP depnedent | NADP+ + Butanol → Butanal + H+ + NADPH | cytosol | 1.1.1, 1.1.1.-, 1.1.1.1 | NZ_NNSR01000069_1_102 | -
LL-diaminopimelate aminotransferase | LL-2,6-Diaminoheptanedioate + 2-Oxoglutarate → L-Glutamate + H+ + H2O + 2,3,4,5-Tetrahydrodipicolinate | cytosol | 2.6.1.83 | NZ_NNSR01000041_1_32 | -
Biomass reaction | 0.000215957 10-Formyltetrahydrofolate + 0.497466 L-Alanine + 0.000215957 S-Adenosyl-L-methionine + 0.286451 L-Arginine + 0.233442 L-Asparagine + 0.233442 L-Aspartate + 52.4155 ATP + 0.00504062 Calcium + 0.00504062 Chloride + 0.000557809 CoA + 9.68419e-05 Co2+ + 0.129292 CTP + 0.000686609 Cu2+ + 0.0886878 L-Cysteine + 0.0253397 DATP + 0.0261638 DCTP + 0.0261638 DGTP + 0.0253397 DTTP + 0.000215957 FAD + 0.00650293 Fe2+ + 0.00756142 Fe3+ + 0.254849 L-Glutamine + 0.254849 L-Glutamate + 0.59329 Glycine + 0.208303 GTP + 47.0666 H2O + 0.0917461 L-Histidine + 0.281354 L-Isoleucine + 0.189029 Potassium + 0.436303 L-Leucine + 0.332324 L-Lysine + 0.148832 L-Methionine + 0.00840103 Magnesium + 0.000215957 5,10-Methylenetetrahydrofolate + 0.000669178 Mn2+ + 9.68419e-05 Menaquinol 8 + 0.00177318 NAD+ + 0.000432883 NADP+ + 0.179414 L-Phenylalanine + 0.214074 L-Proline + 0.000215957 Pyridoxal 5'-phosphate + 0.000215957 Riboflavin + 0.208977 L-Serine + 0.004201 Sulfate + 0.000215957 5,6,7,8-Tetrahydrofolate + 0.000215957 Thiamine diphosphate + 0.245675 L-Threonine + 0.0550478 L-Tryptophan + 0.133541 L-Tyrosine + 0.0968419 Undecaprenyl-diphospho-N-acetylmuramoyl-(N-acetylglucosamine)-L-ala-D-glu-meso-2,6-diaminopimeloyl-D-ala-D-ala + 0.139553 UTP + 0.409798 L-Valine + 0.000330231 Zinc → 52.2462 ADP + 52.2462 H+ + 52.242 Phosphate + 0.749462 Diphosphate | cytosol | - | - | -
Flavodoxin reductase (NADPH) | H+ + NADPH + Flavodoxin (oxidized) - obsolete → NADP+ + Flavodoxin (reduced) - obsolete | cytosol | 1.19.1.1, 1.19.1. | NZ_NNSR01000056_1_2 | -
Acetohydroxy acid isomeroreductase | (S)-2-Acetolactate + H+ + NADPH → (R)-2,3-Dihydroxy-3-methylbutanoate + NADP+ | cytosol | 1.1.1.86 | NZ_NNSR01000038_1_52 | -
Phosphoglycerate mutase | 3-Phospho-D-glycerate ⇌ D-Glycerate 2-phosphate | cytosol | 5.4.2.12 | NZ_NNSR01000013_1_71 | -
SCYSSL | 2 Reduced glutathione + S-Sulfo-L-cysteine ⇌ L-Cysteine + Oxidized glutathione + H+ + Sulfite | cytosol | - | - | -
Cysteine lyase (nadph) | L-Cysteine + H+ + NADPH → L-Alanine + Hydrogen sulfide + NADP+ | cytosol | - | NZ_NNSR01000026_1_70 | -
Oxygen Independent coproporphyrinogen-III oxidase | 2 S-Adenosyl-L-methionine + Coproporphyrinogen III + 2 NADPH + 2 Ferredoxin (oxidized form 4:2) → 2 CO2 + 2 5'-Deoxyadenosine + 2 H+ + 2 L-Methionine + 2 NADP+ + Protoporphyrinogen IX + 2 Ferredoxin (reduced form 4:2) | cytosol | - | NZ_NNSR01000026_1_84 | -
Ferredoxin : nadp reductase | H+ + NADH + 2 NADP+ + Ferredoxin (reduced form 4:2) → NAD+ + 2 NADPH + Ferredoxin (oxidized form 4:2) | cytosol | - | NZ_NNSR01000024_1_7 | -
Pyruvate synthase | CoA + Pyruvate + Ferredoxin (oxidized form 4:2) ⇌ Acetyl-CoA + CO2 + H+ + Ferredoxin (reduced form 4:2) | cytosol | - | NZ_NNSR01000073_1_168 | -
Nitrogenase | 16 ATP + 16 H2O + 4 Ferredoxin (reduced form 4:2) + Nitrogen → 16 ADP + 6 H+ + H2 + 2 Ammonium + 16 Phosphate + 4 Ferredoxin (oxidized form 4:2) | cytosol | - | NZ_NNSR01000016_1_26 | -

Genes: NZ_NNSR01000069_1_102, NZ_NNSR01000026_1_84, NZ_NNSR01000026_1_70, NZ_NNSR01000041_1_32, NZ_NNSR01000056_1_2, NZ_NNSR01000024_1_7, NZ_NNSR01000038_1_52, NZ_NNSR01000016_1_26, NZ_NNSR01000013_1_71, NZ_NNSR01000073_1_168